Cardiolipin Biosynthesis CL(18:4(6Z,9Z,12Z,15Z)/16:0/22:6(4Z,7Z,10Z,13Z,16Z,19Z)/14:0) (SMP0659760)

Organism: Rattus norvegicus
Category: Metabolite Pathway / Metabolic
Propagated by homology from S

Description
Cardiolipin (CL) is an important component of the inner mitochondrial membrane where it constitutes about 20% of the total lipid composition. It is essential for the optimal function of numerous enzymes that are involved in mitochondrial energy metabolism (Wikipedia). Cardiolipin biosynthesis occurs mainly in the mitochondria, but there also exists an alternative synthesis route for CDP-diacylglycerol that takes place in the endoplasmic reticulum. This second route may supplement this pathway. All membrane-localized enzymes are coloured dark green in the image. First, dihydroxyacetone phosphate (or glycerone phosphate) from glycolysis is used by the cytosolic enzyme glycerol-3-phosphate dehydrogenase [NAD(+)] to synthesize sn-glycerol 3-phosphate. Second, the mitochondrial outer membrane enzyme glycerol-3-phosphate acyltransferase esterifies an acyl-group to the sn-1 position of sn-glycerol 3-phosphate to form 1-acyl-sn-glycerol 3-phosphate (lysophosphatidic acid or LPA). Third, the enzyme 1-acyl-sn-glycerol-3-phosphate acyltransferase converts LPA into phosphatidic acid (PA or 1,2-diacyl-sn-glycerol 3-phosphate) by esterifying an acyl-group to the sn-2 position of the glycerol backbone. PA is then transferred to the inner mitochondrial membrane to continue cardiolipin synthesis. Fourth, magnesium-dependent phosphatidate cytidylyltransferase catalyzes the conversion of PA into CDP-diacylglycerol. Fifth, CDP-diacylglycerol--glycerol-3-phosphate 3-phosphatidyltransferase synthesizes phosphatidylglycerophosphate (PGP). Sixth, phosphatidylglycerophosphatase and protein-tyrosine phosphatase dephosphorylates PGP to form phosphatidylglycerol (PG). Last, cardiolipin synthase catalyzes the synthesis of cardiolipin by transferring a phosphatidyl group from a second CDP-diacylglycerol to PG. It requires a divalent metal cation cofactor.

References
PMID 15057822, PMID 22673903, PMID 15489334, PMID 15632090